One subsystem of M_xanthus_V4_efflux_P_B_subtilis (BondonMickael/M_xanthus-E_coli-Predation), a genome-scale metabolic model of an organism or community that the file does not name: 14 reactions and 19 genes.
The model file names no subsystems; reactions are grouped by the subsystem or pathway that their identifiers have in BiGG, VMH, KEGG or MetaCyc, so a group may be only a fragment of its pathway.

1. phosphoenolpyruvate:D-arabinose-5-phosphate C-(1-carboxyvinyl)transferase (phosphate-hydrolysing, 2-carboxy-2-oxoethyl-forming) [c], EC 2.5.1.55, 4.1.2.16
   3-Deoxy-D-manno-octulosonate8-phosphate + Phosphate ⇌ D-Arabinose5-phosphate + H2O + Phosphoenolpyruvate  (cytosol)
   Genes: MXAN_1095

2. ATP:D-glycero-beta-D-manno-heptose 7-phosphate 1-phosphotransferase [c], EC 2.7.1.167
   ATP + D-Glycero-D-manno-heptose7-phosphate → ADP + D-Glycero-D-manno-heptose1-7-bisphosphate + H+  (cytosol)
   Genes: (MXAN_4710 and MXAN_4709) or (MXAN_4710 and MXAN_4709)

3. 3-Deoxy-D-manno-octulosonate-8-phosphate 8-phosphohydrolase, EC 3.1.3.45
   H2O + 3-Deoxy-D-manno-octulosonate8-phosphate → KDO + Phosphate  (cytosol)
   Genes: MXAN_1094

4. CTP:3-deoxy-D-manno-octulosonate cytidylyltransferase, EC 2.7.7.38
   CTP + KDO → CMP-KDO + PPi  (cytosol)
   Genes: MXAN_1100

5. CMP-3-deoxy-D-manno-oct-2-ulosonate:(KDO)-lipid IVA 3-deoxy-D-manno-oct-2-ulosonate transferase [c], EC 2.4.99.13
   CMP-KDO + KDO-lipid IV(A) ⇌ CMP + H+ + kdo2-lipid iva  (cytosol)
   Genes: MXAN_4714

6. Endotoxin Synthesis (lauroyl transferase), EC 2.3.1.241, 2.3.1.-
   ACP + Lauroyl-KDO2-lipid IV(A) ⇌ Dodecanoyl-ACP + kdo2-lipid iva  (cytosol)
   Genes: (MXAN_1057 and MXAN_7159) or (MXAN_1057 and MXAN_7159)

7. CMP-3-deoxy-D-manno-oct-2-ulosonate:lipid IVA 3-deoxy-D-manno-oct-2-ulosonate transferase [c], EC 2.4.99.12
   CMP-KDO + Lipid IV(A) ⇌ CMP + H+ + KDO-lipid IV(A)  (cytosol)
   Genes: MXAN_4714

8. ATP:D-glycero-beta-D-manno-heptose 1-phosphate adenylyltransferase [c], EC 2.7.7.70
   ATP + D-Glycero-D-manno-heptose1-phosphate + H+ → ADP-D-glycero-D-manno-heptose + PPi  (cytosol)
   Genes: (MXAN_4710 and MXAN_4709) or (MXAN_4710 and MXAN_4709)

9. UDP-2,3-bis[(3R)-3-hydroxymyristoyl]-alpha-D-glucosamine 2,3-bis[(3R)-3-hydroxymyristoyl]-beta-D-glucosaminyl 1-phosphate phosphohydrolase [c], EC 3.6.1.54
   H2O + UDP-2,3-bis(3-hydroxytetradecanoyl)glucosamine → 2 H+ + Lipid X + UMP  (cytosol)
   Genes: MXAN_4723

10. UDP-2,3-bis(3-hydroxytetradecanoyl)glucosamine:2,3-bis-(3-hydroxytetradecanoyl)-alpha-D-glucosaminyl-1-phosphate 2,3-bis(3-hydroxytetradecanoyl)-glucosaminyltransferase [c], EC 2.4.1.182
   Lipid X + UDP-2,3-bis(3-hydroxytetradecanoyl)glucosamine ⇌ H+ + Lipid A disaccharide + UDP  (cytosol)
   Genes: MXAN_4718

11. ATP:2,3,2',3'-tetrakis(3-hydroxytetradecanoyl)-D-glucosaminyl-beta-D-1,6-glucosaminyl-alpha-phosphate 4-O'-phosphotransferase [c], EC 2.7.1.130
   ATP + Lipid A disaccharide → ADP + H+ + Lipid IV(A)  (cytosol)
   Genes: MXAN_4711

12. (3R)-3-hydroxymyristoyl-[acyl-carrier protein]:UDP-3-O-[(3R)-3-hydroxymyristoyl]-alpha-D-glucosamine N-acetyltransferase [c], EC 2.3.1.191
   ACP + H+ + UDP-2,3-bis(3-hydroxytetradecanoyl)glucosamine ⇌ HMA + UDP-3-O-(beta-hydroxymyristoyl)-D-glucosamine  (cytosol)
   Genes: MXAN_4726

13. (R)-3-Hydroxytetradecanoly-[acyl-carrier-protein]:UDP-N-acetyl-glucosamine 3-O-(3-hydroxytetradecanoyl)transferase [c], EC 2.3.1.129
   HMA + UDP-N-acetylglucosamine ⇌ ACP + UDP-3-O-(beta-hydroxymyristoyl)-N-acetylglucosamine  (cytosol)
   Genes: MXAN_3949 and MXAN_3894 and MXAN_6392 and MXAN_4769 and MXAN_6637 and MXAN_4724

14. UDP-3-O-[(3R)-3-hydroxymyristoyl]-N-acetylglucosamine amidohydrolase [c], EC 3.5.1.108
   H2O + UDP-3-O-(beta-hydroxymyristoyl)-N-acetylglucosamine ⇌ Acetate + UDP-3-O-(beta-hydroxymyristoyl)-D-glucosamine  (cytosol)
   Genes: MXAN_4967

Subsystem: Lipopolysaccharide biosynthesis